Glycolysis / Gluconeogenesis in Chlamydomonas reinhardtii
Subsystem of C_reinhardtii_iCre1355_auto (ankueken/concordant_complexes), a genome-scale metabolic model of Chlamydomonas reinhardtii. It holds 49 reactions and 55 genes.

reaction | equation | compartment | EC | gene rule | PMID
A1E: Aldose 1-epimerase | alpha-D-glucose <-> beta-D-glucose | cytosol | 5.1.3.3 | Cre06.g262050.t1.2 | -
GLUKB: Glucokinase/hexokinase (glc-B) | ATP + beta-D-glucose -> ADP + beta-D-glucose 6-phosphate + H+ | cytosol | - | Cre01.g032700.t1.2 or Cre02.g117500.t1.2 | -
G6PI: Glucose-6-phosphate epimerase | alpha-D-glucose 6 phosphate <-> beta-D-glucose 6-phosphate | cytosol | 5.1.3.15, 5.3.1.9 | (Cre03.g175400.t1.2 or Cre03.g175400.t2.1) or Cre07.g347100.t1.2 or Cre16.g677450.t1.2 | -
PGIB: glucose-6-phosphate isomerase (g6p-B) | beta-D-glucose 6-phosphate <-> beta-D-Fructose 6-phosphate | cytosol | - | Cre03.g175400.t1.2 or Cre03.g175400.t2.1 | -
PGIA: glucose-6-phosphate isomerase (g6p-A) | alpha-D-glucose 6 phosphate <-> beta-D-Fructose 6-phosphate | cytosol | 5.3.1.9 | Cre03.g175400.t1.2 or Cre03.g175400.t2.1 | -
FBAf: fructose-bisphosphate aldolase, flagellar | beta-D-Fructose 1,6-bisphosphate <-> Dihydroxyacetone phosphate + D-glyceraldehyde 3-phosphate | flagellum | 4.1.2.13 | Cre02.g093450.t1.2 or Cre02.g115650.t1.2 | -
GAPDHf: glyceraldehyde-3-phosphate dehydrogenase (NAD). flagellar | D-glyceraldehyde 3-phosphate + Nicotinamide adenine dinucleotide + Phosphate <-> 3-Phospho-D-glyceroyl phosphate + H+ + Nicotinamide adenine dinucleotide - reduced | flagellum | 1.2.1.12, 1.2.1.59 | Cre07.g354200.t1.2 | -
PGKf: phosphoglycerate kinase, flagellar | 3-Phospho-D-glyceroyl phosphate + ADP <-> 3-Phospho-D-glycerate + ATP | flagellum | 2.7.2.3 | - | -
PGMf: phosphoglycerate mutase, flagellar | 3-Phospho-D-glycerate <-> D-Glycerate 2-phosphate | flagellum | 5.4.2.1, 5.4.2.11, 5.4.2.12 | Cre10.g460300.t1.2 or Cre12.g518950.t1.2 or Cre12.g527400.t1.1 or Cre03.g166950.t1.2 or Cre03.g182300.t1.1 or Cre06.g272050.t1.2 or Cre05.g232550.t1.2 | -
ENOf: enolase, flagellar | D-Glycerate 2-phosphate <-> H2O + Phosphoenolpyruvate | flagellum | 4.2.1.11 | Cre12.g513200.t1.2 | -
PYKf: pyruvate kinase, flagellar | ADP + H+ + Phosphoenolpyruvate -> ATP + Pyruvate | flagellum | 2.7.1.40 | Cre12.g533550.t1.1 or Cre10.g426292.t1.1 or Cre05.g234700.t1.1 or Cre03.g144847.t1.1 or (Cre02.g147900.t1.1 or Cre02.g147900.t2.1 or Cre02.g147900.t3.1 or Cre02.g147900.t4.1) | -
FBAm: fructose-bisphosphate aldolase, mitochondria | beta-D-Fructose 1,6-bisphosphate <-> Dihydroxyacetone phosphate + D-glyceraldehyde 3-phosphate | mitochondria | 4.1.2.13 | Cre02.g093450.t1.2 or (Cre05.g234550.t1.2 or Cre05.g234550.t2.1) | -
GAPDHm: glyceraldehyde 3-phosphate dehydrogenase (NAD), mitochondria | D-glyceraldehyde 3-phosphate + Nicotinamide adenine dinucleotide + Phosphate <-> 3-Phospho-D-glyceroyl phosphate + H+ + Nicotinamide adenine dinucleotide - reduced | mitochondria | 1.2.1.12, 1.2.1.59 | Cre12.g485150.t1.2 | -
PGKm: phosphoglycerate kinase, mitochondrial | 3-Phospho-D-glyceroyl phosphate + ADP <-> 3-Phospho-D-glycerate + ATP | mitochondria | 2.7.2.3 | - | -
PGMm: phosphoglycerate mutase, mitochondria | 3-Phospho-D-glycerate <-> D-Glycerate 2-phosphate | mitochondria | 5.4.2.1, 5.4.2.11, 5.4.2.12 | Cre10.g460300.t1.2 or Cre12.g518950.t1.2 or Cre12.g527400.t1.1 or Cre03.g166950.t1.2 or Cre03.g182300.t1.1 or Cre06.g272050.t1.2 or Cre05.g232550.t1.2 | -
ENOm: enolase, mitochondria | D-Glycerate 2-phosphate <-> H2O + Phosphoenolpyruvate | mitochondria | 4.2.1.11 | Cre12.g513200.t1.2 | -
PYKm: pyruvate kinase, mitochondrial | ADP + H+ + Phosphoenolpyruvate -> ATP + Pyruvate | mitochondria | 2.7.1.40 | Cre12.g533550.t1.1 or Cre10.g426292.t1.1 or Cre05.g234700.t1.1 or Cre03.g144847.t1.1 or (Cre02.g147900.t1.1 or Cre02.g147900.t2.1 or Cre02.g147900.t3.1 or Cre02.g147900.t4.1) | -
PDHam1mi: pyruvate dehydrogenase (lipoamide), mitochondrial irreversible | H+ + Pyruvate + Thiamine diphosphate -> 2-(alpha-Hydroxyethyl)thiamine diphosphate + CO2 | mitochondria | 1.2.4.1, 2.2.1.6, 4.1.1.1 | (Cre16.g677026.t1.1 and Cre07.g337650.t1.2) or (Cre16.g677026.t1.1 and Cre03.g165700.t1.1) or (Cre01.g055453.t1.1 and Cre09.g386758.t1.1) | -
PDHam2mi: Pyruvate dehydrogenase (lipoamide), mitochondrial irreversible | 2-(alpha-Hydroxyethyl)thiamine diphosphate + Lipoamide -> S-Acetyldihydrolipoamide + Thiamine diphosphate | mitochondria | 1.2.4.1 | (Cre16.g677026.t1.1 and Cre07.g337650.t1.2) or (Cre16.g677026.t1.1 and Cre03.g165700.t1.1) or (Cre01.g055453.t1.1 and Cre09.g386758.t1.1) | -
PDHe2r: pyruvate dehydrogenase (dihydrolipoamide acetyltransferase) | S-Acetyldihydrolipoamide + Coenzyme A <-> Acetyl-CoA + Dihydrolipoamide | mitochondria | 2.3.1.12, 2.3.1.168 | Cre06.g252550.t1.1 or Cre09.g386735.t1.1 | -
PDHe3mr: dihydrolipoamide dehydrogenase (E3), mitochondrial | Dihydrolipoamide + Nicotinamide adenine dinucleotide <-> H+ + Lipoamide + Nicotinamide adenine dinucleotide - reduced | mitochondria | - | Cre18.g749847.t1.1 or Cre18.g749847.t2.1 | -
PDCm: Pyruvate decarboxylase | 2-(alpha-Hydroxyethyl)thiamine diphosphate -> Acetaldehyde + Thiamine diphosphate | mitochondria | 4.1.1.1 | Cre03.g165700.t1.1 | -
PGCM: phosphoglucomutase | D-Glucose 1-phosphate <-> alpha-D-glucose 6 phosphate | cytosol | 5.4.2.2, 5.4.2.5 | Cre01.g012600.t1.1 or Cre06.g278210.t1.1 | -
PGMTh: phosphoglucomutase, chloroplast | D-Glucose 1-phosphate <-> alpha-D-glucose 6 phosphate | chloroplast | 5.4.2.2, 5.4.2.5 | Cre06.g278210.t1.1 | -
G6PIh: glucose-6-phosphate epimerase, chloroplast | alpha-D-glucose 6 phosphate <-> beta-D-glucose 6-phosphate | chloroplast | 5.1.3.15, 5.3.1.9 | (Cre03.g175400.t1.2 or Cre03.g175400.t2.1) or Cre07.g347100.t1.2 or Cre16.g677450.t1.2 | -
PGIBh: glucose-6-phosphate isomerase, chloroplast (g6p-B) | beta-D-glucose 6-phosphate <-> beta-D-Fructose 6-phosphate | chloroplast | 5.3.1.9 | Cre03.g175400.t1.2 or Cre03.g175400.t2.1 | -
PGIAh: glucose-6-phosphate isomerase, chloroplast (g6p-A) | alpha-D-glucose 6 phosphate <-> beta-D-Fructose 6-phosphate | chloroplast | 5.3.1.9 | Cre03.g175400.t1.2 or Cre03.g175400.t2.1 | -
PFKh: phosphofructokinase | ATP + beta-D-Fructose 6-phosphate -> ADP + beta-D-Fructose 1,6-bisphosphate + H+ | chloroplast | 2.7.1.11 | Cre12.g553250.t1.2 or Cre06.g262900.t1.2 or Cre11.g467552.t1.1 | - Closed in the default model.
FBAh: fructose-bisphosphate aldolase | beta-D-Fructose 1,6-bisphosphate -> Dihydroxyacetone phosphate + D-glyceraldehyde 3-phosphate | chloroplast | 4.1.2.13 | (Cre01.g006950.t1.1 or Cre01.g006950.t2.1) or Cre02.g093450.t1.2 | - Closed in the default model.
TPIh: triosephosphate isomerase | Dihydroxyacetone phosphate <-> D-glyceraldehyde 3-phosphate | chloroplast | 5.3.1.1 | Cre01.g029300.t1.2 | -
GAPDHh: glyceraldehyde 3-phosphate dehydrogenase (NAD) | D-glyceraldehyde 3-phosphate + Nicotinamide adenine dinucleotide + Phosphate <-> 3-Phospho-D-glyceroyl phosphate + H+ + Nicotinamide adenine dinucleotide - reduced | chloroplast | 1.2.1.12, 1.2.1.59 | Cre01.g010900.t1.2 or Cre12.g485150.t1.2 | -
ACPh: Acylphosphatase, chloroplast | 3-Phospho-D-glyceroyl phosphate + H2O -> 3-Phospho-D-glycerate + H+ + Phosphate | chloroplast | 3.6.1.7 | Cre12.g541850.t1.2 | -
PGKh: phosphoglycerate kinase, chloroplast | 3-Phospho-D-glyceroyl phosphate + ADP <-> 3-Phospho-D-glycerate + ATP | chloroplast | 2.7.2.3 | Cre11.g467770.t1.1 | -
PQQm: Pyrroloquinoline-quinone maintenance | H+ + PQQ (Pyrroloquinoline-quinone) oxidized form <-> PQQ (pyrroloquinoline-quinone) reduced form | glyoxysome | - | - | -
ALCDH_pqq_x: alcohol dehydrogenase | Ethanol + PQQ (Pyrroloquinoline-quinone) oxidized form -> Acetaldehyde + H+ + PQQ (pyrroloquinoline-quinone) reduced form | glyoxysome | - | - | -
GLUKA: Glucokinase/hexokinase (glc-A) | ATP + alpha-D-glucose -> ADP + alpha-D-glucose 6 phosphate + H+ | cytosol | 2.7.1.1, 2.7.1.2 | Cre01.g032700.t1.2 or Cre02.g117500.t1.2 | -
GLUKAh: Glucokinase/hexokinase, chloroplast (glc-A) | ATP + alpha-D-glucose -> ADP + alpha-D-glucose 6 phosphate + H+ | chloroplast | 2.7.1.1, 2.7.1.2 | Cre01.g032700.t1.2 or Cre02.g117500.t1.2 | -
GLUKBh: Glucokinase/hexokinase, chloroplast (glc-B) | ATP + beta-D-glucose -> ADP + beta-D-glucose 6-phosphate + H+ | chloroplast | - | Cre01.g032700.t1.2 or Cre02.g117500.t1.2 | -
ENO: enolase | D-Glycerate 2-phosphate <-> H2O + Phosphoenolpyruvate | cytosol | 4.2.1.11 | Cre12.g513200.t1.2 | -
PYK: pyruvate kinase | ADP + H+ + Phosphoenolpyruvate -> ATP + Pyruvate | cytosol | 2.7.1.40 | Cre12.g533550.t1.1 or Cre06.g280950.t1.2 or Cre10.g426292.t1.1 or Cre05.g234700.t1.1 or Cre03.g144847.t1.1 or (Cre02.g147900.t1.1 or Cre02.g147900.t2.1 or Cre02.g147900.t3.1 or Cre02.g147900.t4.1) | -
PGM: phosphoglycerate mutase | 3-Phospho-D-glycerate <-> D-Glycerate 2-phosphate | cytosol | 5.4.2.1, 5.4.2.11, 5.4.2.12 | Cre10.g460300.t1.2 or Cre12.g518950.t1.2 or Cre12.g527400.t1.1 or Cre03.g166950.t1.2 or Cre03.g182300.t1.1 or Cre06.g272050.t1.2 or Cre05.g232550.t1.2 | -
ACP: Acylphosphatase | 3-Phospho-D-glyceroyl phosphate + H2O -> 3-Phospho-D-glycerate + H+ + Phosphate | cytosol | - | Cre12.g541850.t1.2 | -
PGK: phosphoglycerate kinase | 3-Phospho-D-glycerate + ATP <-> 3-Phospho-D-glyceroyl phosphate + ADP | cytosol | 2.7.2.3 | Cre07.g354250.t1.2 | -
GAPDHi: glyceraldehyde-3-phosphate dehydrogenase (phosphorylating) | 3-Phospho-D-glyceroyl phosphate + H+ + Nicotinamide adenine dinucleotide - reduced -> D-glyceraldehyde 3-phosphate + Nicotinamide adenine dinucleotide + Phosphate | cytosol | - | Cre07.g354200.t1.2 | -
PDHe2hr: pyruvate dehydrogenase (dihydrolipoamide acetyltransferase), chloroplast | S-Acetyldihydrolipoamide + Coenzyme A <-> Acetyl-CoA + Dihydrolipoamide | chloroplast | 2.3.1.12, 2.3.1.168 | Cre03.g158900.t1.2 | -
PDHe3hr: dihydrolipoamide dehydrogenase (E3), chloroplast | Dihydrolipoamide + Nicotinamide adenine dinucleotide <-> H+ + Lipoamide + Nicotinamide adenine dinucleotide - reduced | chloroplast | 1.8.1, 1.8.1.4 | Cre01.g016500.t1.1 | -
PDHam2hi: Pyruvate dehydrogenase (lipoamide), chloroplast irreversible | 2-(alpha-Hydroxyethyl)thiamine diphosphate + Lipoamide -> S-Acetyldihydrolipoamide + Thiamine diphosphate | chloroplast | 1.2.4.1 | (Cre02.g099850.t1.1 and Cre03.g194200.t1.2) or (Cre01.g055453.t1.1 and Cre09.g386758.t1.1) | -
PDHam1hi: pyruvate dehydrogenase (acetyl-transferring) | H+ + Pyruvate + Thiamine diphosphate -> 2-(alpha-Hydroxyethyl)thiamine diphosphate + CO2 | chloroplast | 1.2.4.1, 2.2.1.6, 4.1.1.1 | (Cre02.g099850.t1.1 and Cre03.g194200.t1.2) or (Cre01.g055453.t1.1 and Cre09.g386758.t1.1) | -
PDCh: Pyruvate decarboxylase, chloroplast | 2-(alpha-Hydroxyethyl)thiamine diphosphate -> Acetaldehyde + Thiamine diphosphate | chloroplast | 4.1.1.1 | - | -

Genes: Cre06.g262050.t1.2, Cre12.g513200.t1.2, Cre02.g093450.t1.2, Cre02.g115650.t1.2, Cre01.g006950.t1.1, Cre01.g006950.t2.1, Cre05.g234550.t1.2, Cre05.g234550.t2.1, Cre03.g175400.t1.2, Cre03.g175400.t2.1, Cre07.g347100.t1.2, Cre16.g677450.t1.2, Cre07.g354200.t1.2, Cre01.g010900.t1.2, Cre12.g485150.t1.2, Cre01.g012600.t1.1, Cre06.g278210.t1.1, Cre10.g460300.t1.2, Cre12.g518950.t1.2, Cre12.g527400.t1.1, Cre03.g166950.t1.2, Cre03.g182300.t1.1, Cre06.g272050.t1.2, Cre05.g232550.t1.2, Cre12.g541850.t1.2, Cre01.g032700.t1.2, Cre02.g117500.t1.2, Cre12.g553250.t1.2, Cre06.g262900.t1.2, Cre11.g467552.t1.1, Cre03.g158900.t1.2, Cre06.g252550.t1.1, Cre09.g386735.t1.1, Cre02.g099850.t1.1, Cre03.g194200.t1.2, Cre01.g055453.t1.1, Cre09.g386758.t1.1, Cre16.g677026.t1.1, Cre07.g337650.t1.2, Cre03.g165700.t1.1, Cre01.g016500.t1.1, Cre11.g467770.t1.1, Cre07.g354250.t1.2, Cre01.g029300.t1.2, Cre12.g533550.t1.1, Cre06.g280950.t1.2, Cre10.g426292.t1.1, Cre05.g234700.t1.1, Cre03.g144847.t1.1, Cre02.g147900.t1.1, Cre02.g147900.t2.1, Cre02.g147900.t3.1, Cre02.g147900.t4.1, Cre18.g749847.t1.1, Cre18.g749847.t2.1